One subsystem of 2702.495 (emmamglass/bacterialvaginosis_interactions), a genome-scale metabolic model of Gardnerella vaginalis: 19 reactions and 17 genes.
The model file names no subsystems; reactions are grouped by the subsystem or pathway that their identifiers have in BiGG, VMH, KEGG or MetaCyc, so a group may be only a fragment of its pathway.
The model names genes by KEGG entries, such as gva:HMPREF0424_0141. These are probably homologs, not this organism's own genes.

1. Homoserine O-Succinyltransferase, EC 2.3.1.46
   Succinyl-CoA + L-Homoserine -> O-Succinyl-L-homoserine + CoA  (cytosol)
   Genes: gva:HMPREF0424_0141

2. Acetyl-CoA:L-homoserine O-acetyltransferase, EC 2.3.1.31
   Acetyl-CoA + L-Homoserine -> O-Acetyl-L-homoserine + CoA  (cytosol)
   Genes: gva:HMPREF0424_0141

3. O-Acetyl-L-Homoserine:Hydrogen Sulfide S-(3-Amino-3-Carboxypropyl)Transferase, EC 2.5.1.49, 4.2.99.10
   H2S + O-Acetyl-L-homoserine -> Acetate + Homocysteine  (cytosol)
   Genes: gva:HMPREF0424_0640

4. 5-Methyltetrahydrofolate:L-homocysteine S-methyltransferase, EC 2.1.1.13
   5-Methyltetrahydrofolate + Homocysteine <-> L-Methionine + Tetrahydrofolate  (cytosol)
   Genes: daa:AKL17_2636

5. Methionine Adenosyltransferase, EC 2.5.1.6
   L-Methionine + H2O + ATP -> S-Adenosyl-L-methionine + Phosphate + PPi + H+  (cytosol)
   Genes: gva:HMPREF0424_0913

6. DNA (cytosine-5-)-methyltransferase, EC 2.1.1.37
   DNA cytosine + S-Adenosyl-L-methionine <-> S-Adenosyl-homocysteine + DNA 5-methylcytosine + H+  (cytosol)
   Genes: cfc:CFLV_04935 or gvh:HMPREF9231_1365 or plh:VT85_23895

7. S-Adenosyl-L-homocysteine homocysteinylribohydrolase, EC 3.2.2.9
   H2O + S-Adenosyl-homocysteine <-> S-Ribosylhomocysteine + Adenine  (cytosol)
   Genes: gva:HMPREF0424_0220

8. 5'-methylthioadenosine nucleosidase, EC 3.2.2.16, 3.2.2.9
   5-Methylthioadenosine + H2O <-> 5-Methylthio-D-ribose + Adenine  (cytosol)
   Genes: gva:HMPREF0424_0220

9. S-(5-deoxy-D-ribos-5-yl)-L-homocysteine homocysteine-lyase[(4S)-4,5-dihydroxypentan-2,3-dione-forming], EC 4.4.1.21
   S-Ribosylhomocysteine -> N-(3-Oxododecanoyl)homoserine lactone + Homocysteine  (cytosol)
   Genes: gva:HMPREF0424_1054

10. 5-Methyltetrahydropteroyltriglutamate---Homocysteine S-Methyltransferase, EC 2.1.1.14
   Homocysteine + 5-Methyltetrahydropteroyltri-L-glutamate -> L-Methionine + Tetrahydropteroyltri-L-glutamate  (cytosol)
   Genes: gva:HMPREF0424_0934

11. (R)-2-hydroxyacid:NAD+ oxidoreductase, EC 1.1.1.272, 1.1.1.337
   (2R)-3-Sulfolactate + NAD <-> 3-Sulfopyruvate + NADH + H+  (cytosol)
   Genes: gva:HMPREF0424_0584

12. L-Cysteate:2-oxoglutarate aminotransferase, EC 2.6.1.1
   L-Cysteate + 2-Oxoglutarate <-> L-Glutamate + 3-Sulfopyruvate  (cytosol)
   Genes: gva:HMPREF0424_1220

13. 3-Sulfino-L-Alanine:2-Oxoglutarate Aminotransferase, EC 2.6.1.1
   3-Sulfinoalanine + 2-Oxoglutarate <-> 3-Sulfinopyruvate + L-Glutamate  (cytosol)
   Genes: gva:HMPREF0424_1220

14. CGT, EC 2.6.1.1, 2.6.1.3
   Mercaptopyruvate + L-Glutamate <-> 2-Oxoglutarate + L-Cysteine  (cytosol)
   Genes: gva:HMPREF0424_1220

15. L-Cysteine:Nad+ Oxidoreductase, EC 1.8.1.6
   NAD + 2 L-Cysteine <-> NADH + H+ + L-Cystine  (cytosol)

16. Serine Acetyltransferase, EC 2.3.1.30
   Acetyl-CoA + L-Serine <-> CoA + O-Acetyl-L-serine  (cytosol)
   Genes: gvg:HMPREF0421_21032

17. Cysteine Synthase, EC 2.5.1.47, 2.5.1.65
   H2S + O-Acetyl-L-serine -> Acetate + L-Cysteine  (cytosol)
   Genes: pfla:Pflav_073950 or gvg:HMPREF0421_21031

18. L-Serine hydro-lyase (deaminating), EC 4.3.1.17
   L-Serine <-> Dehydroalanine + H2O  (cytosol)
   Genes: gva:HMPREF0424_0569

19. 3-Mercaptolactate:NAD+ oxidoreductase, EC 1.1.1.27
   3-Mercaptolactate + NAD <-> NADH + H+ + Mercaptopyruvate  (cytosol)
   Genes: gva:HMPREF0424_0663

Subsystem: Cysteine and methionine metabolism